One carbon pool by folate - Staphylococcus sp. NRL 16/872
KEGG pathway staz00670
Organism: Staphylococcus sp. NRL 16/872 (Prokaryotes > Bacteria > Bacilli > Staphylococcus)
The steps and any description are KEGG's general ones. This genome's genes are matched to them by orthology.
Only part of this genome's gene assignments is listed here.
Class: Metabolism > Metabolism of cofactors and vitamins

Reactions:
5,10-Methylenetetrahydrofolate <=> 5,10-Methenyltetrahydrofolate. 5,10-Methylenetetrahydrofolate + NADP+ <=> 5,10-Methenyltetrahydrofolate + NADPH (R01220, EC 1.5.1.5). Catalysed by methylenetetrahydrofolate dehydrogenase (NADP+) / methenyltetrahydrofolate cyclohydrolase: folD (MT340_008830).
5,10-Methenyltetrahydrofolate <=> 10-Formyltetrahydrofolate. 5,10-Methenyltetrahydrofolate + H2O <=> 10-Formyltetrahydrofolate + H+ (R01655, EC 3.5.4.9). Catalysed by methylenetetrahydrofolate dehydrogenase (NADP+) / methenyltetrahydrofolate cyclohydrolase: folD.
Choline => Betaine aldehyde. Choline + Acceptor <=> Betaine aldehyde + Reduced acceptor (R01025, EC 1.1.99.1). Catalysed by choline dehydrogenase: betA (MT340_001665).
L-Methionine => S-Adenosyl-L-methionine. Orthophosphate + Diphosphate + S-Adenosyl-L-methionine <=> ATP + L-Methionine + H2O (R00177, EC 2.5.1.6). Catalysed by S-adenosylmethionine synthetase: metK (MT340_005565).
Tetrahydrofolate <=> 5,10-Methylenetetrahydrofolate. [Protein]-S8-aminomethyldihydrolipoyllysine + Tetrahydrofolate <=> Dihydrolipoylprotein + 5,10-Methylenetetrahydrofolate + Ammonia (R04125, EC 2.1.2.10). Catalysed by glycine cleavage system T protein (aminomethyltransferase): gcvT (MT340_006725).
5,10-Methenyltetrahydrofolate => Folinic acid. Folinic acid <=> 5,10-Methenyltetrahydrofolate + H2O (R02300, EC 2.1.2.10). Catalysed by glycine cleavage system T protein (aminomethyltransferase): gcvT.
10-Formyltetrahydrofolate <=> Tetrahydrofolate. 10-Formyltetrahydrofolate + 1-(5'-Phosphoribosyl)-5-amino-4-imidazolecarboxamide <=> Tetrahydrofolate + 1-(5'-Phosphoribosyl)-5-formamido-4-imidazolecarboxamide (R04560, EC 2.1.2.3). Catalysed by phosphoribosylaminoimidazolecarboxamide formyltransferase / IMP cyclohydrolase: purH (MT340_008780).

Other genes on the map:
lpdA (MT340_008670): dihydrolipoyl dehydrogenase [K00382; EC 1.8.1.4]
gcvH (MT340_009900): glycine cleavage system H protein [K02437]
